AGORA2 Staphylococcus aureus 3957: Butanoate metabolism
Organism: Staphylococcus aureus 3957
5 reactions and 5 genes.

1. acetolactate decarboxylase, EC 4.1.1.5
   (S)-2-Acetolactate + H+ → (R)-Acetoin + CO2  (cytosol)
   Genes: G348_RS0101395 or G348_RS0105875

2. acetoin dehydrogenase complex, EC 2.3.1.190
   (R)-Acetoin + CoA + NAD+ ⇌ Acetaldehyde + Acetyl-CoA + H+ + NADH  (cytosol)

3. R R butanediol dehydrogenase, EC 1.1.1.4
   R R 2 3 Butanediol + NAD+ ⇌ (R)-Acetoin + H+ + NADH  (cytosol)
   Genes: G348_RS0112205

4. acyl-CoA dehydrogenase (butanoyl-CoA), EC 1.3.8.1
   crotonoyl-CoA(4-) + H+ + NADH ⇌ Butanoyl-CoA + NAD+  (cytosol)
   Genes: G348_RS0101010 or G348_RS0112445

5. acyl-CoA dehydrogenase (hexanoyl-CoA), EC 1.3.8.1
   H+ + trans-Hex-2-enoyl-CoA + NADH ⇌ Hexanoyl-CoA (n-C6:0CoA) + NAD+  (cytosol)
   Genes: G348_RS0101010 or G348_RS0112445

Genes: G348_RS0101395, G348_RS0105875, G348_RS0101010, G348_RS0112445, G348_RS0112205